Arginine and proline metabolism in Salmonella enterica subsp. arizonae serovar 62:z4,z23:- str. RSK2980
Subsystem of Path2Models BMID000000141069, a genome-scale metabolic model of Salmonella enterica subsp. arizonae serovar 62:z4,z23:- str. RSK2980. It holds 56 reactions and 78 genes.
The model assigns no subsystems; reactions are grouped by the KEGG pathway of their KEGG reaction, so a group may be only a fragment of its pathway. Arrows are two-way because the pipeline did not curate directions.

1. L-Glutamate:ammonia ligase (ADP-forming), EC 6.3.1.2
   H(+) + L-glutamine zwitterion + ADP + phosphate ⇌ NH4(+) + ATP + L-glutamate  (intracellular)
   Genes: SARI_03652 or SARI_01462 or MetaCyc_GH9O_4960_MONOMER
   KEGG R00253

2. L-glutamate:NAD+ oxidoreductase (deaminating), EC 1.4.1.2, 1.4.1.3, 1.4.1.4
   H2O + NAD(+) + L-glutamate ⇌ H(+) + NADH(2-) + NH4(+) + 2-oxoglutarate  (intracellular)
   Genes: SARI_01144 or SARI_01680 or SARI_01962 or SARI_04293 or SARI_04294 or MetaCyc_GH9O_2041_MONOMER
   KEGG R00243

3. L-Glutamate:NADP+ oxidoreductase (deaminating), EC 1.4.1.13, 1.4.1.2, 1.4.1.3, 1.4.1.4
   H2O + NADP(+) + L-glutamate ⇌ H(+) + NH4(+) + 2-oxoglutarate + NADPH  (intracellular)
   Genes: SARI_01144 or SARI_01680 or SARI_01962 or SARI_04293 or SARI_04294 or MetaCyc_GH9O_2041_MONOMER or MetaCyc_GH9O_4143_MONOMER or MetaCyc_GH9O_4144_MONOMER
   KEGG R00248

4. N2-Acetyl-L-ornithine:2-oxoglutarate aminotransferase, EC 2.6.1.11
   2-oxoglutarate + N(2)-acetyl-L-ornithine zwitterion ⇌ 2-acetamido-5-oxopentanoate + L-glutamate  (intracellular)
   Genes: SARI_04147 or MetaCyc_GH9O_2037_MONOMER or MetaCyc_GH9O_4303_MONOMER
   KEGG R02283

5. N-acetyl-L-glutamate-5-semialdehyde:NADP+ 5-oxidoreductase (phosphrylating), EC 1.2.1.38
   H(+) + N-acetyl-L-gamma-glutamyl phosphate(3-) + NADPH ⇌ 2-acetamido-5-oxopentanoate + NADP(+) + phosphate  (intracellular)
   Genes: SARI_03543 or MetaCyc_GH9O_5096_MONOMER
   KEGG R03443

6. (S)-1-pyrroline-5-carboxylate:NADP+ oxidoreductase, EC 1.5.1.12
   2 H2O + (S)-1-pyrroline-5-carboxylate + NADP(+) ⇌ H(+) + NADPH + L-glutamate  (intracellular)
   Genes: SARI_01878 or MetaCyc_GH9O_2420_MONOMER
   KEGG R00708

7. L-Glutamine amidohydrolase, EC 1.4.1.13, 1.4.7.1, 3.5.1.2, 3.5.1.38, 4.3.3.6, 6.3.5.4, 6.3.5.5
   H2O + L-glutamine zwitterion ⇌ NH4(+) + L-glutamate  (intracellular)
   Genes: SARI_01462 or SARI_03652 or MetaCyc_GH9O_81_MONOMER or MetaCyc_GH9O_82_MONOMER or MetaCyc_GH9O_1776_MONOMER or MetaCyc_GH9O_2859_MONOMER or MetaCyc_GH9O_4143_MONOMER or MetaCyc_GH9O_4144_MONOMER or MetaCyc_GH9O_4811_MONOMER
   KEGG R00256

8. (S)-1-pyrroline-5-carboxylate:NAD+ oxidoreductase, EC 1.5.1.-, 1.5.1.12
   2 H2O + (S)-1-pyrroline-5-carboxylate + NAD(+) ⇌ H(+) + NADH(2-) + L-glutamate  (intracellular)
   Genes: SARI_01878
   KEGG R00707

9. acetyl-CoA:L-glutamate N-acetyltransferase, EC 2.1.4.1, 2.3.1.1
   H(+) + CoA + N-acetyl-L-glutamate(2-) ⇌ acetyl-CoA(4-) + L-glutamate  (intracellular)
   Genes: SARI_04668 or MetaCyc_GH9O_3714_MONOMER
   KEGG R00259

10. acetyl-CoA:putrescine N-acetyltransferase, EC 2.3.1.57
   H(+) + N-acetylputrescinium + CoA ⇌ putrescine + acetyl-CoA(4-)  (intracellular)
   Genes: SARI_01438 or MetaCyc_GH9O_1806_MONOMER
   KEGG R01154

11. S-adenosylmethioninamine:putrescine 3-aminopropyltransferase, EC 2.5.1.16
   H(+) + spermidine(3+) + 5'-S-methyl-5'-thioadenosine ⇌ putrescine + S-adenosylmethioninaminium  (intracellular)
   Genes: SARI_02828 or MetaCyc_GH9O_204_MONOMER
   KEGG R01920

12. S-adenosyl-L-methionine carboxy-lyase [(5-deoxy-5-adenosyl)(3-aminopropyl)methylsulfonium-forming], EC 4.1.1.50
   H(+) + S-adenosyl-L-methionine ⇌ CO(2) + S-adenosylmethioninaminium  (intracellular)
   Genes: SARI_02829 or MetaCyc_GH9O_203_MONOMER
   KEGG R00178

13. S-adenosylmethioninamine:spermidine 3-aminopropyltransferase, EC 2.5.1.16, 2.5.1.22
   H(+) + 5'-S-methyl-5'-thioadenosine + spermine(4+) ⇌ spermidine(3+) + S-adenosylmethioninaminium  (intracellular)
   Genes: SARI_02828
   KEGG R02869

14. ATP:carbamate phosphotransferase, EC 2.7.2.2
   2 H(+) + carbamoyl phosphate(2-) + ADP ⇌ CO(2) + NH4(+) + ATP  (intracellular)
   Genes: SARI_03185 or MetaCyc_GH9O_3025_MONOMER or MetaCyc_GH9O_5610_MONOMER
   KEGG R00150

15. L-arginine carboxy-lyase (agmatine-forming), EC 4.1.1.19
   H(+) + L-argininium(1+) ⇌ CO(2) + agmatinium(2+)  (intracellular)
   Genes: SARI_03361 or SARI_04559 or MetaCyc_GH9O_3840_MONOMER
   KEGG R00566

16. Agmatine amidinohydrolase, EC 3.5.3.11
   H2O + agmatinium(2+) ⇌ urea + putrescine  (intracellular)
   Genes: SARI_04560 or MetaCyc_GH9O_3828_MONOMER
   KEGG R01157

17. L-ornithine carboxy-lyase (putrescine-forming), EC 4.1.1.17
   H(+) + L-ornithinium(1+) ⇌ putrescine + CO(2)  (intracellular)
   Genes: SARI_02240 or SARI_04532 or MetaCyc_GH9O_2833_MONOMER or MetaCyc_GH9O_3872_MONOMER
   KEGG R00670

18. N2-succinyl-L-arginine iminohydrolase (decarboxylating), EC 2.6.1.69, 3.5.3.23
   2 H(+) + N(2)-(3-carboxylatopropionyl)-L-arginine(1-) + 2 H2O ⇌ N(2)-succinyl-L-ornithinate(1-) + CO(2) + 2 NH4(+)  (intracellular)
   Genes: SARI_01673 or MetaCyc_GH9O_2034_MONOMER
   KEGG R04189

19. Carbon-dioxide:ammonia ligase (ADP-forming,carbamate-phosphorylating), EC 6.3.4.16
   3 H(+) + carbamoyl phosphate(2-) + 2 ADP + phosphate ⇌ CO(2) + NH4(+) + H2O + 2 ATP  (intracellular)
   Genes: SARI_03185 or MetaCyc_GH9O_81_MONOMER or MetaCyc_GH9O_82_MONOMER
   KEGG R00149

20. L-Arginine:oxygen 2-oxidoreductase (decarboxylating), EC 1.13.12.1
   dioxygen + L-argininium(1+) ⇌ CO(2) + H2O + 4-guanidiniumylbutanamide(1+)  (intracellular)
   Genes: MetaCyc_GH9O_3840_MONOMER
   KEGG R00559

21. R07415, EC 1.4.3.-
   gamma-L-glutamylputrescinium(1+) + H2O + dioxygen ⇌ gamma-glutamyl-gamma-aminobutyraldehyde + NH4(+) + hydrogen peroxide  (intracellular)
   Genes: SARI_04503
   KEGG R07415

22. L-Arginine iminohydrolase, EC 3.5.3.15, 3.5.3.6
   H2O + L-argininium(1+) ⇌ NH4(+) + L-citrulline zwitterion  (intracellular)
   Genes: SARI_03184 or MetaCyc_GH9O_5611_MONOMER
   KEGG R00552

23. L-Citrulline:L-aspartate ligase (AMP-forming), EC 6.3.4.5
   H(+) + diphosphate(3-) + AMP + (N(omega)-L-arginino)succinate(1-) ⇌ L-citrulline zwitterion + ATP + L-aspartate(1-)  (intracellular)
   Genes: SARI_04334 or MetaCyc_GH9O_4092_MONOMER
   KEGG R01954

24. Carbamoyl-phosphate:L-ornithine carbamoyltransferase, EC 2.1.3.3
   H(+) + L-citrulline zwitterion + phosphate ⇌ L-ornithinium(1+) + carbamoyl phosphate(2-)  (intracellular)
   Genes: SARI_03180 or SARI_03186 or MetaCyc_GH9O_5608_MONOMER or MetaCyc_GH9O_5615_MONOMER
   KEGG R01398

25. N2-Acetyl-L-ornithine amidohydrolase, EC 3.5.1.14, 3.5.1.16
   H2O + N(2)-acetyl-L-ornithine zwitterion ⇌ L-ornithinium(1+) + acetate  (intracellular)
   Genes: SARI_03544 or MetaCyc_GH9O_5095_MONOMER
   KEGG R00669

26. N2-Acetyl-L-ornithine:L-glutamate N-acetyltransferase, EC 2.3.1.35
   L-ornithinium(1+) + N-acetyl-L-glutamate(2-) ⇌ N(2)-acetyl-L-ornithine zwitterion + L-glutamate  (intracellular)
   Genes: SARI_03544 or MetaCyc_GH9O_3714_MONOMER
   KEGG R02282

27. L-erythro-4-hydroxyglutamate:2-oxoglutarate aminotransferase, EC 2.6.1.1, 2.6.1.23
   2-oxoglutarate + 4-hydroxy-L-glutamate(1-) ⇌ L-glutamate + D-4-hydroxy-2-oxoglutarate  (intracellular)
   Genes: SARI_01962
   KEGG R05052

28. D-4-Hydroxy-2-oxoglutarate glyoxylate-lyase, EC 4.1.1.3, 4.1.2.14, 4.1.3.16
   pyruvate + glyoxylate ⇌ D-4-hydroxy-2-oxoglutarate  (intracellular)
   Genes: SARI_01062
   KEGG R00471

29. D-Aspartate:2-oxoglutarate aminotransferase, EC 2.6.1.21
   4-hydroxy-L-glutamate(1-) + oxaloacetate ⇌ D-4-hydroxy-2-oxoglutarate + D-aspartate(1-)  (intracellular)
   Genes: SARI_01962
   KEGG R05053

30. N2-succinyl-L-ornithine:2-oxoglutarate 5-aminotransferase, EC 2.6.1.81
   N(2)-succinyl-L-ornithinate(1-) + 2-oxoglutarate ⇌ N-succinyl-L-glutamic 5-semialdehyde(2-) + L-glutamate  (intracellular)
   Genes: SARI_01676 or MetaCyc_GH9O_2037_MONOMER
   KEGG R04217

31. N-succinyl-L-glutamate amidohydrolase, EC 3.5.1.96
   succinate(2-) + L-glutamate ⇌ N-(3-carboxylatopropanoyl)-L-glutamate(3-) + H2O  (intracellular)
   Genes: SARI_01672 or MetaCyc_GH9O_2033_MONOMER
   KEGG R00411

32. N-succinyl-L-glutamate 5-semialdehyde:NAD+ oxidoreductase, EC 1.2.1.71
   2 H(+) + NADH(2-) + N-(3-carboxylatopropanoyl)-L-glutamate(3-) ⇌ N-succinyl-L-glutamic 5-semialdehyde(2-) + H2O + NAD(+)  (intracellular)
   Genes: SARI_01674 or MetaCyc_GH9O_2035_MONOMER
   KEGG R05049

33. L-Proline:NAD+ 5-oxidoreductase, EC 1.5.1.2, 1.5.99.8
   H(+) + H(+) + NADH(2-) + (S)-1-pyrroline-5-carboxylate ⇌ L-proline + NAD(+)  (intracellular)
   Genes: SARI_02540 or SARI_01878
   KEGG R01248

34. trans-4-Hydroxy-L-proline:NAD+ 5-oxidoreductase, EC 1.5.1.12, 1.5.1.2
   H(+) + H(+) + NADH(2-) + 1-pyrroline-3-hydroxy-5-carboxylate ⇌ NAD(+) + trans-4-hydroxy-L-proline zwitterion  (intracellular)
   Genes: SARI_02540
   KEGG R03291

35. trans-4-Hydroxy-L-proline:NADP+ 5-oxidoreductase, EC 1.5.1.12, 1.5.1.2
   H(+) + H(+) + NADPH + 1-pyrroline-3-hydroxy-5-carboxylate ⇌ NADP(+) + trans-4-hydroxy-L-proline zwitterion  (intracellular)
   Genes: SARI_02540
   KEGG R03293

36. trans-4-Hydroxy-L-proline:(acceptor) oxidoreductase, EC 1.5.-.-, 1.5.1.12, 1.5.99.8
   H(+) + FADH2 + 1-pyrroline-3-hydroxy-5-carboxylate ⇌ trans-4-hydroxy-L-proline zwitterion + FAD  (intracellular)
   Genes: SARI_02540
   KEGG R03295

37. L-Proline:NADP+ 5-oxidoreductase, EC 1.5.1.2
   2 H(+) + (S)-1-pyrroline-5-carboxylate + NADPH ⇌ L-proline + NADP(+)  (intracellular)
   Genes: SARI_02540 or SARI_01878 or MetaCyc_GH9O_3197_MONOMER
   KEGG R01251

38. L-1-Pyrroline-3-hydroxy-5-carboxylate:NADP+ oxidoreductase, EC 1.5.1.12
   2 H2O + NADP(+) + 1-pyrroline-3-hydroxy-5-carboxylate ⇌ H(+) + 4-hydroxy-L-glutamate(1-) + NADPH  (intracellular)
   Genes: SARI_01878
   KEGG R04445

39. L-1-Pyrroline-3-hydroxy-5-carboxylate:NAD+ oxidoreductase, EC 1.5.1.-, 1.5.1.12
   2 H2O + NAD(+) + 1-pyrroline-3-hydroxy-5-carboxylate ⇌ H(+) + NADH(2-) + 4-hydroxy-L-glutamate(1-)  (intracellular)
   Genes: SARI_01878 or MetaCyc_GH9O_2420_MONOMER
   KEGG R04444

40. L-erythro-4-Hydroxyglutamate:NAD+ oxidoreductase, EC 1.5.1.12, 1.5.99.8
   H2O + L-4-hydroxyglutamate semialdehyde + NAD(+) ⇌ 2 H(+) + NADH(2-) + 4-hydroxy-L-glutamate(1-)  (intracellular)
   Genes: SARI_01878
   KEGG R05051

41. L-Glutamate 5-semialdehyde:NAD+ oxidoreductase, EC 1.5.1.12
   H2O + L-glutamic 5-semialdehyde zwitterion + NAD(+) ⇌ 2 H(+) + NADH(2-) + L-glutamate  (intracellular)
   Genes: SARI_01878
   KEGG R00245

42. ATP:L-glutamate 5-phosphotransferase, EC 2.7.2.11
   ATP + L-glutamate ⇌ L-gamma-glutamyl phosphate(2-) + ADP  (intracellular)
   Genes: SARI_02691 or MetaCyc_GH9O_3272_MONOMER
   KEGG R00239

43. L-glutamate-5-semialdehyde:NADP+ 5-oxidoreductase (phosphorylating), EC 1.2.1.41
   H(+) + L-gamma-glutamyl phosphate(2-) + NADPH ⇌ L-glutamic 5-semialdehyde zwitterion + NADP(+) + phosphate  (intracellular)
   Genes: SARI_02690 or MetaCyc_GH9O_3271_MONOMER
   KEGG R03313

44. R03314
   H(+) + H2O + (S)-1-pyrroline-5-carboxylate ⇌ L-glutamic 5-semialdehyde zwitterion  (intracellular)
   KEGG R03314

45. L-Ornithine:2-oxo-acid aminotransferase, EC 2.6.1.13
   L-ornithinium(1+) + 2-oxoglutarate ⇌ L-glutamic 5-semialdehyde zwitterion + L-glutamate  (intracellular)
   KEGG R00667

46. putrescine:2-oxoglutarate aminotransferase, EC 2.6.1.29, 2.6.1.82
   putrescine + 2-oxoglutarate ⇌ 4-ammoniobutanal + L-glutamate  (intracellular)
   Genes: SARI_04409 or MetaCyc_GH9O_4006_MONOMER
   KEGG R01155

47. 4-aminobutanal:NAD+ 1-oxidoreductase, EC 1.2.1.-, 1.2.1.19, 1.2.1.3
   H2O + 4-ammoniobutanal + NAD(+) ⇌ 2 H(+) + NADH(2-) + 4-aminobutanoate  (intracellular)
   Genes: SARI_01380 or MetaCyc_GH9O_1685_MONOMER
   KEGG R02549

48. L-Arginine,NADPH:oxygen oxidoreductase (nitric-oxide-forming), EC 1.14.13.165, 1.14.13.39
   4 H2O + 2 L-citrulline zwitterion + 2 nitric oxide + 3 NADP(+) ⇌ H(+) + 4 dioxygen + 3 NADPH + 2 L-argininium(1+)  (intracellular)
   Genes: SARI_03184
   KEGG R00557

49. 2-(Nomega-L-arginino)succinate arginine-lyase (fumarate-forming), EC 4.3.2.1
   L-argininium(1+) + fumarate(2-) ⇌ (N(omega)-L-arginino)succinate(1-)  (intracellular)
   Genes: SARI_03541 or MetaCyc_GH9O_5098_MONOMER
   KEGG R01086

50. succinyl-CoA:L-arginine N2-succinyltransferase, EC 2.3.1.109
   H(+) + CoA + N(2)-(3-carboxylatopropionyl)-L-arginine(1-) ⇌ L-argininium(1+) + succinyl-CoA(5-)  (intracellular)
   Genes: SARI_01675
   KEGG R00832

51. L-Arginine amidinohydrolase, EC 3.5.3.1
   H2O + L-argininium(1+) ⇌ L-ornithinium(1+) + urea  (intracellular)
   KEGG R00551

52. L-proline:(acceptor) oxidoreductase, EC 1.5.99.8
   H(+) + AH2 + (S)-1-pyrroline-5-carboxylate ⇌ L-proline + an oxidized electron acceptor  (intracellular)
   Genes: SARI_01878 or SARI_02540 or MetaCyc_GH9O_2420_MONOMER
   KEGG R01253

53. N-acetyl-L-citrulline amidohydrolase, EC 3.5.1.16, 3.5.1.-
   H2O + N-acetyl-L-citrullinate ⇌ L-citrulline zwitterion + acetate  (intracellular)
   Genes: SARI_03544 or MetaCyc_GH9O_5095_MONOMER
   KEGG R09107

54. N-Acetylputrescine acetylhydrolase, EC 3.5.1.62
   putrescine + acetate ⇌ N-acetylputrescinium + H2O  (intracellular)
   Genes: SARI_01438
   KEGG R01156

55. Creatinine iminohydrolase, EC 3.5.4.1, 3.5.4.21
   H(+) + creatinine + H2O ⇌ NH4(+) + N-methylhydantoin  (intracellular)
   Genes: SARI_04290
   KEGG R02922

56. ATP:N-acetyl-L-glutamate 5-phosphotransferase, EC 2.7.2.8
   ATP + N-acetyl-L-glutamate(2-) ⇌ N-acetyl-L-gamma-glutamyl phosphate(3-) + ADP  (intracellular)
   Genes: SARI_03542 or MetaCyc_GH9O_5097_MONOMER
   KEGG R02649